A KEGG organism pathway
Organism: Nostoc sp. ATCC 53789 (Prokaryotes > Bacteria > Cyanobacteriota > Nostoc) (part 1 of 2)
Genes are placed on KEGG's reference pathway by orthology. The organism may not use every step.

Reaction sequence 1:
1) L-Glutamate => L-Glutamyl-tRNA(Glu). tRNA(Glu) + L-Glutamate + ATP <=> L-Glutamyl-tRNA(Glu) + Diphosphate + AMP (R05578, EC 6.1.1.17). Catalysed by glutamyl-tRNA synthetase: GJB62_27795.
2) L-Glutamyl-tRNA(Glu) => (S)-4-Amino-5-oxopentanoate. L-Glutamyl-tRNA(Glu) + NADPH + H+ <=> (S)-4-Amino-5-oxopentanoate + tRNA(Glu) + NADP+ (R04109, EC 1.2.1.70). Catalysed by glutamyl-tRNA reductase: GJB62_18405.
3) (S)-4-Amino-5-oxopentanoate => 5-Aminolevulinate. 5-Aminolevulinate <=> (S)-4-Amino-5-oxopentanoate (R02272, EC 5.4.3.8). Catalysed by glutamate-1-semialdehyde 2,1-aminomutase: hemL (GJB62_19695).
4) 5-Aminolevulinate => Porphobilinogen. 2 5-Aminolevulinate <=> Porphobilinogen + 2 H2O (R00036, EC 4.2.1.24). Catalysed by porphobilinogen synthase: hemB (GJB62_18055).
5) Porphobilinogen => Hydroxymethylbilane. 4 Porphobilinogen + H2O <=> Hydroxymethylbilane + 4 Ammonia (R00084, EC 2.5.1.61). Catalysed by hydroxymethylbilane synthase: hemC (GJB62_17785).
6) Hydroxymethylbilane => Uroporphyrinogen III. Hydroxymethylbilane <=> Uroporphyrinogen III + H2O (R03165, EC 4.2.1.75). Catalysed by uroporphyrinogen-III synthase: GJB62_05260; uroporphyrinogen III methyltransferase / synthase: cobA (GJB62_05570).
7) Uroporphyrinogen III => Coproporphyrinogen III. Uroporphyrinogen III <=> Coproporphyrinogen III + 4 CO2 (R03197, EC 4.1.1.37). Catalysed by uroporphyrinogen decarboxylase: GJB62_16255.
8) Coproporphyrinogen III => Protoporphyrinogen IX. Coproporphyrinogen III + Oxygen <=> Protoporphyrinogen IX + 2 CO2 + 2 H2O (R03220, EC 1.3.3.3). Catalysed by coproporphyrinogen III oxidase: hemF (GJB62_22340). Alternatively: Coproporphyrinogen III + 2 S-Adenosyl-L-methionine <=> Protoporphyrinogen IX + 2 CO2 + 2 L-Methionine + 2 5'-Deoxyadenosine (R06895, EC 1.3.98.3). Catalysed by oxygen-independent coproporphyrinogen III oxidase: hemN (GJB62_21995).
9) Protoporphyrinogen IX => Protoporphyrin. Protoporphyrinogen IX + 3 Acceptor <=> Protoporphyrin + 3 Reduced acceptor (R12605, EC 1.3.99.-). Catalysed by protoporphyrinogen IX oxidase: hemJ (GJB62_08480).
10) Protoporphyrin => Heme. Protoporphyrin + Fe2+ <=> Heme + 2 H+ (R00310, EC 4.98.1.1). Catalysed by protoporphyrin/coproporphyrin ferrochelatase: GJB62_16065, GJB62_28210.

Reaction sequence 2 (genes listed for only part of it):
1) Chorismate <=> Isochorismate (R01717, EC 5.4.4.2). Catalysed by menaquinone-specific isochorismate synthase: GJB62_26260.
2) Isochorismate => 2-Succinyl-5-enolpyruvyl-6-hydroxy-3-cyclohexene-1-carboxylate. Isochorismate + 2-Oxoglutarate <=> 2-Succinyl-5-enolpyruvyl-6-hydroxy-3-cyclohexene-1-carboxylate + CO2 (R08165, EC 2.2.1.9). Catalysed by 2-succinyl-5-enolpyruvyl-6-hydroxy-3-cyclohexene-1-carboxylate synthase: menD (GJB62_20310).
3) 2-Succinyl-5-enolpyruvyl-6-hydroxy-3-cyclohexene-1-carboxylate => (1R,6R)-6-Hydroxy-2-succinylcyclohexa-2,4-diene-1-carboxylate. 2-Succinyl-5-enolpyruvyl-6-hydroxy-3-cyclohexene-1-carboxylate <=> (1R,6R)-6-Hydroxy-2-succinylcyclohexa-2,4-diene-1-carboxylate + Pyruvate (R08166, EC 4.2.99.20). Catalysed by 2-succinyl-6-hydroxy-2,4-cyclohexadiene-1-carboxylate synthase: menH (GJB62_00415).
4) (1R,6R)-6-Hydroxy-2-succinylcyclohexa-2,4-diene-1-carboxylate => 2-Succinylbenzoate. 2-Succinylbenzoate + H2O <=> (1R,6R)-6-Hydroxy-2-succinylcyclohexa-2,4-diene-1-carboxylate (R04031, EC 4.2.1.113). Catalysed by o-succinylbenzoate synthase: GJB62_26270.
5) 2-Succinylbenzoate => 2-Succinylbenzoyl-CoA. ATP + 2-Succinylbenzoate + CoA <=> AMP + Diphosphate + 2-Succinylbenzoyl-CoA (R04030, EC 6.2.1.26). Catalysed by o-succinylbenzoate---CoA ligase: GJB62_26275.
6) 2-Succinylbenzoyl-CoA => 1,4-Dihydroxy-2-naphthoyl-CoA. 2-Succinylbenzoyl-CoA <=> 1,4-Dihydroxy-2-naphthoyl-CoA + H2O (R07263, EC 4.1.3.36). Catalysed by naphthoate synthase: menB (GJB62_20320).
7) 1,4-Dihydroxy-2-naphthoyl-CoA => 1,4-Dihydroxy-2-naphthoate. 1,4-Dihydroxy-2-naphthoyl-CoA + H2O <=> 1,4-Dihydroxy-2-naphthoate + CoA (R07262, EC 3.1.2.28). Catalysed by 1,4-dihydroxy-2-naphthoyl-CoA hydrolase: GJB62_26280.
8) 1,4-Dihydroxy-2-naphthoate => 2-Carboxy-1,4-naphthoquinone. Reaction R12254. No gene is listed for this step.
9) 2-Carboxy-1,4-naphthoquinone + Phytyl diphosphate => 2-Phytyl-1,4-naphthoquinone. Phytyl diphosphate + 2-Carboxy-1,4-naphthoquinone <=> 2-Phytyl-1,4-naphthoquinone + Diphosphate + CO2 (R12255, EC 2.5.1.130). Catalysed by 2-carboxy-1,4-naphthoquinone phytyltransferase: GJB62_26265.
10) 2-Phytyl-1,4-naphthoquinone => Demethylphylloquinol. 2-Phytyl-1,4-naphthoquinone + NADPH + H+ <=> Demethylphylloquinol + NADP+ (R11061, EC 1.6.5.12). Catalysed by demethylphylloquinone reductase: GJB62_05215.
11) Demethylphylloquinol => Phylloquinol. Demethylphylloquinol + S-Adenosyl-L-methionine <=> Phylloquinol + S-Adenosyl-L-homocysteine (R04994, EC 2.1.1.329). Catalysed by demethylphylloquinol methyltransferase: ubiE (GJB62_21160).

Reaction sequence 3:
1) Phytyl diphosphate + Homogentisate => 2-Methyl-6-phytylquinol. Phytyl diphosphate + Homogentisate <=> 2-Methyl-6-phytylquinol + Diphosphate + CO2 (R07500, EC 2.5.1.115). Catalysed by homogentisate phytyltransferase / homogentisate geranylgeranyltransferase: GJB62_05550.
2) 2-Methyl-6-phytylquinol => 2,3-Dimethyl-5-phytylquinol. 2-Methyl-6-phytylquinol + S-Adenosyl-L-methionine <=> 2,3-Dimethyl-5-phytylquinol + S-Adenosyl-L-homocysteine (R07501, EC 2.1.1.295). Catalysed by MPBQ/MSBQ methyltransferase: GJB62_32865.
3) 2,3-Dimethyl-5-phytylquinol <=> gamma-Tocopherol (R07502, EC 5.5.1.24). Catalysed by tocopherol cyclase: GJB62_00705.
4) gamma-Tocopherol => alpha-Tocopherol. S-Adenosyl-L-methionine + gamma-Tocopherol <=> S-Adenosyl-L-homocysteine + alpha-Tocopherol (R07236, EC 2.1.1.95). Catalysed by tocopherol O-methyltransferase: GJB62_10145.
5) From the product of step 1: 2-Methyl-6-phytylquinol <=> delta-Tocopherol (R07503, EC 5.5.1.24). Catalysed by tocopherol cyclase: GJB62_00705.
6) delta-Tocopherol => beta-Tocopherol. delta-Tocopherol + S-Adenosyl-L-methionine <=> beta-Tocopherol + S-Adenosyl-L-homocysteine (R07504, EC 2.1.1.95). Catalysed by tocopherol O-methyltransferase: GJB62_10145.
7) From the substrate of step 1: Geranylgeranyl diphosphate + Homogentisate => 6-Geranylgeranyl-2-methylbenzene-1,4-diol. Geranylgeranyl diphosphate + Homogentisate <=> Diphosphate + 6-Geranylgeranyl-2-methylbenzene-1,4-diol + CO2 (R10708, EC 2.5.1.116). Catalysed by homogentisate phytyltransferase / homogentisate geranylgeranyltransferase: GJB62_05550.
8) 6-Geranylgeranyl-2-methylbenzene-1,4-diol => 6-Geranylgeranyl-2,3-dimethylbenzene-1,4-diol. S-Adenosyl-L-methionine + 6-Geranylgeranyl-2-methylbenzene-1,4-diol <=> S-Adenosyl-L-homocysteine + 6-Geranylgeranyl-2,3-dimethylbenzene-1,4-diol (R10710, EC 2.1.1.295). Catalysed by MPBQ/MSBQ methyltransferase: GJB62_32865.
9) 6-Geranylgeranyl-2,3-dimethylbenzene-1,4-diol => gamma-Tocotrienol. gamma-Tocotrienol <=> 6-Geranylgeranyl-2,3-dimethylbenzene-1,4-diol (R10624, EC 5.5.1.24). Catalysed by tocopherol cyclase: GJB62_00705.
10) gamma-Tocotrienol => alpha-Tocotrienol. S-Adenosyl-L-methionine + gamma-Tocotrienol <=> S-Adenosyl-L-homocysteine + alpha-Tocotrienol (R10491, EC 2.1.1.95). Catalysed by tocopherol O-methyltransferase: GJB62_10145.
11) From the product of step 7: 6-Geranylgeranyl-2-methylbenzene-1,4-diol => delta-Tocotrienol. delta-Tocotrienol <=> 6-Geranylgeranyl-2-methylbenzene-1,4-diol (R10623, EC 5.5.1.24). Catalysed by tocopherol cyclase: GJB62_00705.
12) delta-Tocotrienol => beta-Tocotrienol. S-Adenosyl-L-methionine + delta-Tocotrienol <=> S-Adenosyl-L-homocysteine + beta-Tocotrienol (R10492, EC 2.1.1.95). Catalysed by tocopherol O-methyltransferase: GJB62_10145.

Reaction sequence 4:
1) UMP <=> UDP. ATP + UMP <=> ADP + UDP (R00158, EC 2.7.4.22). Catalysed by uridylate kinase: GJB62_10545.
2) UDP <=> UTP. ATP + UDP <=> ADP + UTP (R00156, EC 2.7.4.6). Catalysed by nucleoside-diphosphate kinase: GJB62_09470.
3) UTP => CTP. ATP + UTP + Ammonia <=> ADP + Orthophosphate + CTP (R00571, EC 6.3.4.2). Catalysed by CTP synthase: GJB62_10090. Alternatively: ATP + UTP + L-Glutamine + H2O <=> ADP + Orthophosphate + CTP + L-Glutamate (R00573, EC 6.3.4.2). Catalysed by CTP synthase: GJB62_10090.
4) CTP <=> CDP. ATP + CDP <=> ADP + CTP (R00570, EC 2.7.4.6). Catalysed by nucleoside-diphosphate kinase: GJB62_09470.

Reaction sequence 5:
1) L-Aspartate => Iminoaspartate. L-Aspartate + Oxygen <=> Iminoaspartate + Hydrogen peroxide (R00481, EC 1.4.3.16). Catalysed by L-aspartate oxidase: nadB (GJB62_21580).
2) Iminoaspartate => Quinolinate. Quinolinate + 2 H2O + Orthophosphate <=> Iminoaspartate + Glycerone phosphate (R04292, EC 2.5.1.72). Catalysed by quinolinate synthase: nadA (GJB62_26320).
3) Quinolinate => Nicotinate D-ribonucleotide. Nicotinate D-ribonucleotide + Diphosphate + CO2 <=> Quinolinate + 5-Phospho-alpha-D-ribose 1-diphosphate (R03348, EC 2.4.2.19). Catalysed by nicotinate-nucleotide pyrophosphorylase (carboxylating): GJB62_12430.
4) Nicotinate D-ribonucleotide => Deamino-NAD+. ATP + Nicotinate D-ribonucleotide <=> Diphosphate + Deamino-NAD+ (R03005, EC 2.7.7.18). Catalysed by nicotinate-nucleotide adenylyltransferase: nadD (GJB62_03140), GJB62_08515.
5) Deamino-NAD+ => NAD+. ATP + Deamino-NAD+ + L-Glutamine + H2O <=> AMP + Diphosphate + NAD+ + L-Glutamate (R00257, EC 6.3.5.1). Catalysed by NAD+ synthase (glutamine-hydrolysing): GJB62_08505.

Reaction sequence 6:
1) Pantothenate => D-4'-Phosphopantothenate. ATP + Pantothenate <=> ADP + D-4'-Phosphopantothenate (R03018, EC 2.7.1.33). Catalysed by type III pantothenate kinase: GJB62_12780.
2) D-4'-Phosphopantothenate => (R)-4'-Phosphopantothenoyl-L-cysteine. CTP + D-4'-Phosphopantothenate + L-Cysteine <=> CMP + Diphosphate + (R)-4'-Phosphopantothenoyl-L-cysteine (R04231, EC 6.3.2.5). Catalysed by phosphopantothenoylcysteine decarboxylase / phosphopantothenate---cysteine ligase: coaBC (GJB62_09930).
3) (R)-4'-Phosphopantothenoyl-L-cysteine => Pantetheine 4'-phosphate. (R)-4'-Phosphopantothenoyl-L-cysteine <=> Pantetheine 4'-phosphate + CO2 (R03269, EC 4.1.1.36). Catalysed by phosphopantothenoylcysteine decarboxylase / phosphopantothenate---cysteine ligase: coaBC.
4) Pantetheine 4'-phosphate => Dephospho-CoA. ATP + Pantetheine 4'-phosphate <=> Diphosphate + Dephospho-CoA (R03035, EC 2.7.7.3). Catalysed by pantetheine-phosphate adenylyltransferase: coaD (GJB62_20410).
5) Dephospho-CoA => CoA. ATP + Dephospho-CoA <=> ADP + CoA (R00130, EC 2.7.1.24). Catalysed by dephospho-CoA kinase: GJB62_05575.

Reaction sequence 7:
1) GTP => (8S)-3',8-Cyclo-7,8-dihydroguanosine 5'-triphosphate. GTP + S-Adenosyl-L-methionine + Reduced acceptor <=> (8S)-3',8-Cyclo-7,8-dihydroguanosine 5'-triphosphate + 5'-Deoxyadenosine + L-Methionine + Acceptor (R09394, EC 4.1.99.22). Catalysed by GTP 3',8-cyclase: moaA (GJB62_28310).
2) (8S)-3',8-Cyclo-7,8-dihydroguanosine 5'-triphosphate => Precursor Z. (8S)-3',8-Cyclo-7,8-dihydroguanosine 5'-triphosphate + H2O <=> Precursor Z + Diphosphate (R11372, EC 4.6.1.17). Catalysed by cyclic pyranopterin monophosphate synthase: moaC (GJB62_06120).
3) Precursor Z => Molybdopterin. Precursor Z + 2 Thiocarboxy-[sulfur-carrier protein] <=> Molybdopterin + 2 Sulfur-carrier protein (R09395, EC 2.8.1.12). Catalysed by molybdopterin synthase catalytic subunit: GJB62_19780.
4) Molybdopterin => Adenylated molybdopterin. ATP + Molybdopterin <=> Diphosphate + Adenylated molybdopterin (R09726, EC 2.7.7.75). Catalysed by molybdopterin adenylyltransferase: GJB62_18515.
5) Adenylated molybdopterin => Molybdoenzyme molybdenum cofactor. Adenylated molybdopterin + Molybdate <=> Molybdoenzyme molybdenum cofactor + AMP + H2O (R09735, EC 2.10.1.1). Catalysed by molybdopterin molybdotransferase: GJB62_12640.

Reaction sequence 8:
1) Pimeloyl-[acyl-carrier protein] => 8-Amino-7-oxononanoate. Pimeloyl-[acyl-carrier protein] + L-Alanine <=> 8-Amino-7-oxononanoate + Acyl-carrier protein + CO2 (R10124, EC 2.3.1.47). Catalysed by 8-amino-7-oxononanoate synthase: bioF (GJB62_23565).
2) New starting compound: Pimeloyl-CoA => 8-Amino-7-oxononanoate. Pimeloyl-CoA + L-Alanine <=> 8-Amino-7-oxononanoate + CoA + CO2 (R03210, EC 2.3.1.47). Catalysed by 8-amino-7-oxononanoate synthase: bioF.
3) 8-Amino-7-oxononanoate => 8-Amino-7-(carboxyamino)nonanoate. 8-Amino-7-oxononanoate + Protein lysine + CO2 <=> 8-Amino-7-(carboxyamino)nonanoate + [Protein]-(S)-2-amino-6-oxohexanoate (R12935, EC 2.6.1.121). Catalysed by 8-amino-7-oxononanoate carboxylating dehydrogenase: GJB62_00555.
4) 8-Amino-7-(carboxyamino)nonanoate => Dethiobiotin. 8-Amino-7-(carboxyamino)nonanoate + ATP <=> Dethiobiotin + ADP + Orthophosphate (R12934, EC 6.3.3.3). Catalysed by dethiobiotin synthetase: bioD (GJB62_25155).
5) Dethiobiotin => Biotin. Dethiobiotin + Sulfur donor + 2 S-Adenosyl-L-methionine + 2 e- + 2 H+ <=> Biotin + 2 L-Methionine + 2 5'-Deoxyadenosine (R01078, EC 2.8.1.6). Catalysed by biotin synthase: GJB62_07520, bioB (GJB62_13895).

Reaction sequence 9:
1) IMP => N6-(1,2-Dicarboxyethyl)-AMP. GTP + IMP + L-Aspartate <=> GDP + Orthophosphate + N6-(1,2-Dicarboxyethyl)-AMP (R01135, EC 6.3.4.4). Catalysed by adenylosuccinate synthase: GJB62_25980.
2) N6-(1,2-Dicarboxyethyl)-AMP => AMP. N6-(1,2-Dicarboxyethyl)-AMP <=> Fumarate + AMP (R01083, EC 4.3.2.2). Catalysed by adenylosuccinate lyase: GJB62_16075.
3) AMP => ADP. ATP + AMP <=> 2 ADP (R00127, EC 2.7.4.3). Catalysed by adenylate kinase: GJB62_16150, GJB62_20735.
4) ADP => ATP. ATP + NDP <=> ADP + Nucleoside triphosphate (R00331, EC 2.7.4.6). Catalysed by nucleoside-diphosphate kinase: GJB62_09470.

Reaction sequence 10:
1) Octanoyl-[acp] => [Lipoyl-carrier protein E2]-N6-octanoyl-L-lysine. Octanoyl-[acp] + Lipoyl-carrier protein E2 <=> [Lipoyl-carrier protein E2]-N6-octanoyl-L-lysine + Acyl-carrier protein (R12427, EC 2.3.1.181). Catalysed by lipoyl(octanoyl) transferase: lipB (GJB62_24695).
2) [Lipoyl-carrier protein E2]-N6-octanoyl-L-lysine => Enzyme N6-(dihydrolipoyl)lysine. [Lipoyl-carrier protein E2]-N6-octanoyl-L-lysine + [Fe-S] cluster scaffold protein carrying a [4Fe-4S]2+ cluster + 2 S-Adenosyl-L-methionine + 2 Reduced [2Fe-2S] ferredoxin + 8 H+ <=> Enzyme N6-(dihydrolipoyl)lysine + [Fe-S] cluster scaffold protein + 2 Hydrogen sulfide + 4 Fe2+ + 2 L-Methionine + 2 5'-Deoxyadenosine + 2 Oxidized [2Fe-2S] ferredoxin (R12423, EC 2.8.1.8). Catalysed by lipoyl synthase: lipA (GJB62_01155), lipA (GJB62_17955).
3) From the substrate of step 1: Octanoyl-[acp] => [Glycine cleavage system H]-N6-octanoyl-L-lysine. Octanoyl-[acp] + Glycine cleavage system H <=> [Glycine cleavage system H]-N6-octanoyl-L-lysine + Acyl-carrier protein (R12428, EC 2.3.1.181). Catalysed by lipoyl(octanoyl) transferase: lipB.
4) [Glycine cleavage system H]-N6-octanoyl-L-lysine => Dihydrolipoylprotein. [Glycine cleavage system H]-N6-octanoyl-L-lysine + [Fe-S] cluster scaffold protein carrying a [4Fe-4S]2+ cluster + 2 S-Adenosyl-L-methionine + 2 Reduced [2Fe-2S] ferredoxin + 8 H+ <=> Dihydrolipoylprotein + [Fe-S] cluster scaffold protein + 2 Hydrogen sulfide + 4 Fe2+ + 2 L-Methionine + 2 5'-Deoxyadenosine + 2 Oxidized [2Fe-2S] ferredoxin (R12424, EC 2.8.1.8). Catalysed by lipoyl synthase: lipA.

Reaction sequence 11 (genes listed for only part of it):
1) Uroporphyrinogen III => Precorrin 2. 2 S-Adenosyl-L-methionine + Uroporphyrinogen III <=> 2 S-Adenosyl-L-homocysteine + Precorrin 2 (R03194, EC 2.1.1.107). Catalysed by uroporphyrin-III C-methyltransferase: cobA (GJB62_05540); uroporphyrinogen III methyltransferase / synthase: cobA.
2) Precorrin 2 => Sirohydrochlorin. Reaction R03947. No gene is listed for this step.
3) Sirohydrochlorin => Cobalt-sirohydrochlorin. Sirohydrochlorin + Cobalt ion <=> Cobalt-sirohydrochlorin + 2 H+ (R05807, EC 4.99.1.3). Catalysed by sirohydrochlorin cobaltochelatase: GJB62_05535.
4) Cobalt-sirohydrochlorin => Cobalt-factor III. Cobalt-sirohydrochlorin + S-Adenosyl-L-methionine <=> Cobalt-factor III + S-Adenosyl-L-homocysteine (R05808, EC 2.1.1.151). Catalysed by precorrin-2/cobalt-factor-2 C20-methyltransferase: GJB62_26175.
5) Cobalt-factor III => Cobalt-precorrin 4. S-Adenosyl-L-methionine + Cobalt-factor III + Reduced acceptor <=> S-Adenosyl-L-homocysteine + Cobalt-precorrin 4 + Acceptor (R11580, EC 2.1.1.272). Catalysed by cobalt-precorrin 5A hydrolase / cobalt-factor III methyltransferase / precorrin-3B C17-methyltransferase: cobJ (GJB62_14515).
6) Cobalt-precorrin 4 => Cobalt-precorrin 5A. Cobalt-precorrin 4 + S-Adenosyl-L-methionine <=> Cobalt-precorrin 5A + S-Adenosyl-L-homocysteine (R05810, EC 2.1.1.271). Catalysed by precorrin-4/cobalt-precorrin-4 C11-methyltransferase: cobM (GJB62_20400).
7) Cobalt-precorrin 5A => Cobalt-precorrin 5B. Cobalt-precorrin 5A + H2O <=> Cobalt-precorrin 5B + Acetaldehyde (R07772, EC 3.7.1.12). Catalysed by cobalt-precorrin 5A hydrolase / cobalt-factor III methyltransferase / precorrin-3B C17-methyltransferase: cobJ.
8) Cobalt-precorrin 5B => Cobalt-precorrin 6. Cobalt-precorrin 5B + S-Adenosyl-L-methionine <=> Cobalt-precorrin 6 + S-Adenosyl-L-homocysteine (R07773, EC 2.1.1.195). Catalysed by cobalt-precorrin-5B (C1)-methyltransferase: GJB62_06285.
9) Cobalt-precorrin 6 => Cobalt-dihydro-precorrin 6. Cobalt-precorrin 6 + NADH + H+ <=> Cobalt-dihydro-precorrin 6 + NAD+ (R05812, EC 1.3.1.106). Catalysed by precorrin-6A/cobalt-precorrin-6A reductase: GJB62_14475.
10) Cobalt-dihydro-precorrin 6 => Cobalt-precorrin 7. Cobalt-dihydro-precorrin 6 + S-Adenosyl-L-methionine <=> Cobalt-precorrin 7 + S-Adenosyl-L-homocysteine + CO2 (R07774, EC 2.1.1.196). Catalysed by precorrin-6B C5,15-methyltransferase / cobalt-precorrin-6B C5,C15-methyltransferase: cbiE (GJB62_28815); cobalt-precorrin-6B (C15)-methyltransferase: cbiT (GJB62_12855).
11) Cobalt-precorrin 7 => Cobalt-precorrin 8. Cobalt-precorrin 7 + S-Adenosyl-L-methionine <=> Cobalt-precorrin 8 + S-Adenosyl-L-homocysteine (R07775, EC 2.1.1.289). Catalysed by precorrin-6B C5,15-methyltransferase / cobalt-precorrin-6B C5,C15-methyltransferase: cbiE.
12) Cobalt-precorrin 8 <=> Cobyrinate (R05814, EC 5.4.99.60). Catalysed by precorrin-8X/cobalt-precorrin-8 methylmutase: GJB62_12505, GJB62_20085, GJB62_26180.
13) Cobyrinate => Cob(II)yrinate a,c diamide. Cobyrinate + 2 L-Glutamine + 2 ATP + 2 H2O <=> Cob(II)yrinate a,c diamide + 2 L-Glutamate + 2 ADP + 2 Orthophosphate (R05815, EC 6.3.5.11). Catalysed by cobyrinic acid a,c-diamide synthase: GJB62_19895.

Reaction sequence 12 (genes listed for only part of it):
1) Uroporphyrinogen III => Precorrin 2. Reaction R03194 (cobA), as in step 1 of reaction sequence 11.
2) Precorrin 2 => Precorrin 3A. S-Adenosyl-L-methionine + Precorrin 2 <=> S-Adenosyl-L-homocysteine + Precorrin 3A + H+ (R03948, EC 2.1.1.130). Catalysed by precorrin-2/cobalt-factor-2 C20-methyltransferase: GJB62_26175.
3) Precorrin 3A => Precorrin 3B. Reaction R05217. No gene is listed for this step.
4) Precorrin 3B => Precorrin 4. S-Adenosyl-L-methionine + Precorrin 3B <=> S-Adenosyl-L-homocysteine + Precorrin 4 (R05180, EC 2.1.1.131). Catalysed by cobalt-precorrin 5A hydrolase / cobalt-factor III methyltransferase / precorrin-3B C17-methyltransferase: cobJ.
5) Precorrin 4 => Precorrin 5. S-Adenosyl-L-methionine + Precorrin 4 <=> S-Adenosyl-L-homocysteine + Precorrin 5 (R05181, EC 2.1.1.133). Catalysed by precorrin-4/cobalt-precorrin-4 C11-methyltransferase: cobM.
6) Precorrin 5 => Precorrin 6X. Reaction R05219. No gene is listed for this step.
7) Precorrin 6X => Precorrin 6Y. Precorrin 6Y + NADP+ <=> Precorrin 6X + NADPH + H+ (R05150, EC 1.3.1.54). Catalysed by precorrin-6A/cobalt-precorrin-6A reductase: GJB62_14475.
8) Precorrin 6Y => Precorrin 8X. 2 S-Adenosyl-L-methionine + Precorrin 6Y <=> 2 S-Adenosyl-L-homocysteine + Precorrin 8X + CO2 (R05149, EC 2.1.1.132). Catalysed by precorrin-6B C5,15-methyltransferase / cobalt-precorrin-6B C5,C15-methyltransferase: cbiE.
9) Precorrin 8X <=> Hydrogenobyrinate (R05177, EC 5.4.99.61). Catalysed by precorrin-8X/cobalt-precorrin-8 methylmutase: GJB62_12505, GJB62_20085, GJB62_26180.
10) Hydrogenobyrinate => Hydrogenobyrinate a,c diamide. Hydrogenobyrinate + 2 L-Glutamine + 2 ATP + 2 H2O <=> Hydrogenobyrinate a,c diamide + 2 Orthophosphate + 2 L-Glutamate + 2 ADP (R05224, EC 6.3.5.9). Catalysed by cobyrinic acid a,c-diamide synthase: GJB62_19895.
11) Hydrogenobyrinate a,c diamide => Cob(II)yrinate a,c diamide. Hydrogenobyrinate a,c diamide + Cobalt ion + ATP + H2O <=> Cob(II)yrinate a,c diamide + Orthophosphate + ADP + H+ (R05227, EC 6.6.1.2). Catalysed by cobaltochelatase CobN: cobN (GJB62_01180).

Reaction sequence 13 (genes listed for only part of it):
1) GTP => 2,5-Diamino-6-(5-phospho-D-ribosylamino)pyrimidin-4(3H)-one. GTP + 4 H2O <=> Formate + 2,5-Diamino-6-(5-phospho-D-ribosylamino)pyrimidin-4(3H)-one + 2 Orthophosphate (R00425, EC 3.5.4.25). Catalysed by 3,4-dihydroxy 2-butanone 4-phosphate synthase / GTP cyclohydrolase II: ribA (GJB62_23285).
2) 2,5-Diamino-6-(5-phospho-D-ribosylamino)pyrimidin-4(3H)-one => 5-Amino-6-(5'-phosphoribosylamino)uracil. 2,5-Diamino-6-(5-phospho-D-ribosylamino)pyrimidin-4(3H)-one + H2O <=> 5-Amino-6-(5'-phosphoribosylamino)uracil + Ammonia (R03459, EC 3.5.4.26). Catalysed by diaminohydroxyphosphoribosylaminopyrimidine deaminase / 5-amino-6-(5-phosphoribosylamino)uracil reductase: ribD (GJB62_00035).
3) 5-Amino-6-(5'-phosphoribosylamino)uracil => 5-Amino-6-(5'-phospho-D-ribitylamino)uracil. 5-Amino-6-(5'-phospho-D-ribitylamino)uracil + NADP+ <=> 5-Amino-6-(5'-phosphoribosylamino)uracil + NADPH + H+ (R03458, EC 1.1.1.193). Catalysed by diaminohydroxyphosphoribosylaminopyrimidine deaminase / 5-amino-6-(5-phosphoribosylamino)uracil reductase: ribD.
4) 5-Amino-6-(5'-phospho-D-ribitylamino)uracil => 5-Amino-6-(1-D-ribitylamino)uracil. Reaction R07280. No gene is listed for this step.
5) New starting compound: D-Ribulose 5-phosphate => L-3,4-Dihydroxybutan-2-one 4-phosphate. D-Ribulose 5-phosphate <=> L-3,4-Dihydroxybutan-2-one 4-phosphate + Formate (R07281, EC 4.1.99.12). Catalysed by 3,4-dihydroxy 2-butanone 4-phosphate synthase / GTP cyclohydrolase II: ribA.

The pathway described above: Biosynthesis of cofactors - Nostoc sp. ATCC 53789
KEGG pathway nost01240
Class: Pathway map
